One subsystem of BPE_RA9 (Devlin-Moyer/macaw), a genome-scale metabolic model of an organism or community that the file does not name: 5 reactions and 5 genes.

reaction | equation | compartment | EC | gene rule | PMID
1-deoxy-D-xylulose 5-phosphate synthase;1-deoxyxylulose-5-phosphate synthase;1-deoxy-D-xylulose-5-phosphate synthase | D-glyceraldehyde 3-phosphate + H+ + pyruvate => CO2 + 1-deoxy-D-xylulose 5-phosphate | system | 2.2.1.7 | BP2798 | -
pyridoxine 5'-phosphate synthase | 3-amino-1-hydroxyacetone 1-phosphate + 1-deoxy-D-xylulose 5-phosphate => H+ + pyridoxine 5'-phosphate + phosphate + 2 H2O | system | 2.6.99.2 | BP2078 | -
pyridoxine 5'-phosphate oxidase I;pyridoxine 5'-phosphate oxidase II;pyridoxine-5'-phosphate oxidase | oxygen + pyridoxine 5'-phosphate => hydrogen peroxide + pyridoxal 5'-phosphate | system | 1.4.3.5 | BP3251 | -
phosphohydroxythreonine aminotransferase;phosphoserine aminotransferase | (3R)-3-hydroxy-2-oxo-4 phosphonooxybutanoate + L-glutamate <=> 2-oxoglutarate + 4-phospho-hydroxy-L-threonine | system | 2.6.1.52 | BP0945 | -
4-hydroxythreonine-4-phosphate dehydrogenase | 4-phospho-hydroxy-L-threonine + NAD+ <=> (2S)-2-amino-3-oxo-4-phosphonooxybutanoate + NADH + H+ | system | - | BP2789 | 10225425, 12896974

Subsystem: pyridoxal 5'-phosphate biosynthesis I